tetrapyrrole biosynthesis I (from glutamate) in an organism or community that the file does not name
Subsystem of 382_genome (pavan-kumar-s/community_modelling), a genome-scale metabolic model of an organism or community that the file does not name. It holds 6 reactions and 6 genes.

1. 5-aminolevulinate hydro-lyase (adding 5-aminolevulinate and cyclizing; porphobilinogen-forming) (rxn00029_c0), EC 4.2.1.24
   2 5-Aminolevulinate => 2 H2O + H+ + Porphobilinogen  (cytosol)
   Genes: NODE_1_3680182_3679298

2. porphobilinogen:(4-[2-carboxyethyl]-3-[carboxymethyl]pyrrol-2-yl)methyltransferase (hydrolysing) (rxn00060_c0), EC 2.5.1.61, 4.3.1.8
   H2O + 4 Porphobilinogen => 4 NH3 + Hydroxymethylbilane  (cytosol)
   Genes: NODE_1_2549334_2548396

3. Hydroxymethylbilane hydro-lyase(cyclizing) (rxn02264_c0), EC 4.2.1.75
   Hydroxymethylbilane <=> H2O + UroporphyrinogenIII  (cytosol)
   Genes: NODE_1_2548396_2547701

4. (S)-4-Amino-5-oxopentanoate 4,5-aminomutase (rxn01629_c0), EC 5.4.3.8
   5-Aminolevulinate <=> L-Glutamate1-semialdehyde  (cytosol)
   Genes: NODE_1_3465322_3464045

5. L-glutamate-semialdehyde: NADP+ oxidoreductase(L-glutamyl-tRNA(Glu)-forming) (rxn06591_c0), EC 1.2.1.70
   H+ + NADPH + L-Glutamyl-tRNA-Glu => NADP + L-Glutamate1-semialdehyde + tRNA-Glu  (cytosol)
   Genes: NODE_2_416810_418063

6. L-Glutamate:tRNA(Glu) ligase (AMP-forming) (rxn06937_c0), EC 6.1.1.17
   ATP + L-Glutamate + tRNA-Glu => PPi + H+ + AMP + L-Glutamyl-tRNA-Glu  (cytosol)
   Genes: NODE_1_1051350_1049938

Genes: NODE_1_3680182_3679298, NODE_1_2549334_2548396, NODE_1_3465322_3464045, NODE_1_2548396_2547701, NODE_2_416810_418063, NODE_1_1051350_1049938